Pathway: Taurine and hypotaurine metabolism - Pandoraea pnomenusa
KEGG pathway prb00430
Organism: Pandoraea pnomenusa (Prokaryotes > Bacteria > Betaproteobacteria > Pandoraea)
Derived from the reference map by orthology, which does not show that the pathway is active here.
Class: Metabolism > Metabolism of other amino acids

Reactions
Acetyl-CoA <=> Acetyl phosphate. Acetyl-CoA + Orthophosphate <=> CoA + Acetyl phosphate (R00230, EC 2.3.1.8). Catalysed by phosphate acetyltransferase: X636_14100.
Sulfoacetaldehyde => Acetyl phosphate + Sulfite. Sulfoacetaldehyde + Orthophosphate <=> Acetyl phosphate + Sulfite (R05651, EC 2.3.3.15). Catalysed by sulfoacetaldehyde acetyltransferase: X636_14105.
Sulfoacetate => Sulfoacetyl-CoA. Sulfoacetate + CoA + ATP <=> Sulfoacetyl-CoA + AMP + Diphosphate (R13030, EC 6.2.1.-). Catalysed by sulfoacetate-CoA ligase: X636_15660.
Sulfoacetyl-CoA => Sulfoacetaldehyde. Sulfoacetaldehyde + CoA + NADP+ <=> Sulfoacetyl-CoA + NADPH + H+ (R09557, EC 1.2.1.81). Catalysed by sulfoacetaldehyde dehydrogenase: X636_15655.
Taurine => Sulfoacetaldehyde. Taurine + H2O + 2 Ferricytochrome c <=> Sulfoacetaldehyde + Ammonia + 2 Ferrocytochrome c + 2 H+ (R01685, EC 1.4.2.-). Catalysed by taurine dehydrogenase small subunit: X636_14110; taurine dehydrogenase large subunit: X636_14115.
Taurine => 5-L-Glutamyl-taurine. (5-L-Glutamyl)-peptide + Taurine <=> Peptide + 5-L-Glutamyl-taurine (R01687, EC 2.3.2.2). Catalysed by gamma-glutamyltranspeptidase / glutathione hydrolase: X636_15370, X636_15445.
L-Alanine <=> Pyruvate. L-Alanine + NAD+ + H2O <=> Pyruvate + Ammonia + NADH + H+ (R00396, EC 1.4.1.1). Catalysed by alanine dehydrogenase: X636_18935.
